Organism: Bos taurus
Category: Metabolic

Reactions and transport
1. NADH + Dihydroxyacetone phosphate + Hydrogen Ion => NAD + Glycerol 3-phosphate; enzyme: Glycerol-3-phosphate dehydrogenase [NAD(+)], cytoplasmic (GPD1)
2. Eicosanoyl-CoA + Glycerol 3-phosphate => Coenzyme A + LPA(20:0/0:0); enzyme: Dihydroxyacetone phosphate acyltransferase (GNPAT)
3. Transport: LPA(20:0/0:0) [Mitochondrial Outer Membrane] => LPA(20:0/0:0) [Endoplasmic Reticulum Membrane]
4. LPA(20:0/0:0) + Heptadecanoyl-CoA => Coenzyme A + PA(20:0/17:0); enzyme: 1-acyl-sn-glycerol-3-phosphate acyltransferase alpha (AGPAT1)
5. PA(20:0/17:0) + Water => DG(20:0/17:0/0:0) + Phosphate; enzyme: Lipin 1 (LPIN1)
6. DG(20:0/17:0/0:0) + Isotetradecanoyl-CoA => Coenzyme A + TG(20:0/17:0/i-14:0); enzyme: Diacylglycerol O-acyltransferase 1 (DGAT1)

Linked pathways
Glycolysis via Dihydroxyacetone phosphate

Proteins
Glycerol-3-phosphate dehydrogenase [NAD(+)], cytoplasmic (GPD1, Q5EA88); Dihydroxyacetone phosphate acyltransferase (GNPAT, A4IF87); Lipin 1 (LPIN1, E1BPE8); Diacylglycerol O-acyltransferase 1 (DGAT1, Q8MK44); 1-acyl-sn-glycerol-3-phosphate acyltransferase alpha (AGPAT1, Q95JH2)

Metabolites
Coenzyme A; DG(20:0/17:0/0:0); Dihydroxyacetone phosphate; Eicosanoyl-CoA; Glycerol 3-phosphate; Heptadecanoyl-CoA; Hydrogen Ion; Isotetradecanoyl-CoA; LPA(20:0/0:0); NAD; NADH; PA(20:0/17:0); Phosphate; TG(20:0/17:0/i-14:0); Water

Description
A triglyceride (TG, triacylglycerol, TAG, or triacylglyceride) is an ester derived from glycerol and three fatty acids. Triglycerides are the main constituents of body fat in humans and other animals, as well as vegetable fat. They are also present in the blood to enable the bidirectional transference of adipose fat and blood glucose from the liver, and are a major component of human skin oils (Wikipedia). De novo biosynthesis of triglycerides is also known as the phosphatidic acid pathway, and it is mainly associated with the liver and adipose tissue. All membrane-localized enzymes are coloured dark green in the image. First, dihydroxyacetone phosphate (or glycerone phosphate) from glycolysis is used by the cytosolic enzyme glycerol-3-phosphate dehydrogenase [NAD(+)] to synthesize sn-glycerol 3-phosphate. Second, the mitochondrial outer membrane enzyme glycerol-3-phosphate acyltransferase esterifies an acyl-group to the sn-1 position of sn-glycerol 3-phosphate to form 1-acyl-sn-glycerol 3-phosphate (lysophosphatidic acid or LPA). The next three steps are localized to the endoplasmic reticulum membrane. The enzyme 1-acyl-sn-glycerol-3-phosphate acyltransferase converts LPA into phosphatidic acid (1,2-diacyl-sn-glycerol 3-phosphate) by esterifying an acyl-group to the sn-2 position of the glycerol backbone. Next, magnesium-dependent phosphatidate phosphatase catalyzes the conversion of phosphatidic acid into diacylglycerol. Last, the enzyme diacylglycerol O-acyltransferase synthesizes triacylglycerol from diacylglycerol and a fatty acyl-CoA.

Pathway: De Novo Triacylglycerol Biosynthesis TG(20:0/17:0/i-14:0) (SMP0109177, PW110220)